community_NP (SophiaSantos/DesignOptimizationMicrobialCommunities): Reactions with no subsystem (part 7 of 16)
Organism: an organism or community that the file does not name
2073 reactions.

753. 2 ATP + H2O + L-Glutamine + H+ + HCO3- => Orthophosphate + 2 ADP + L-Glutamate + Carbamoyl phosphate (paerophilum) (R00575__cytop_paerophilum)
   L-Glutamine (paerophilum) + 2 ATP (paerophilum) + H2O (paerophilum) + HCO3- (paerophilum) + H+ (paerophilum) → 2 ADP (paerophilum) + Orthophosphate (paerophilum) + L-Glutamate (paerophilum) + Carbamoyl phosphate (paerophilum)  (cytoplasmic (paerophilum))

754. ATP + 2-(Formamido)-N1-(5'-phosphoribosyl)acetamidine <=> ADP + Orthophosphate + Aminoimidazole ribotide (paerophilum) (R04208__cytop_paerophilum)
   ATP (paerophilum) + 2-(Formamido)-N1-(5'-phosphoribosyl)acetamidine (paerophilum) ⇌ ADP (paerophilum) + Orthophosphate (paerophilum) + Aminoimidazole ribotide (paerophilum)  (cytoplasmic (paerophilum))

755. Aminoimidazole ribotide + S-Adenosyl-L-methionine => 4-Amino-2-methyl-5-(phosphooxymethyl)pyrimidine + 5'-Deoxyadenosine + L-Methionine + Formate + CO (paerophilum) (R03472__cytop_paerophilum)
   S-Adenosyl-L-methionine (paerophilum) + Aminoimidazole ribotide (paerophilum) → 5'-Deoxyadenosine (paerophilum) + L-Methionine (paerophilum) + CO (paerophilum) + 4-Amino-2-methyl-5-(phosphooxymethyl)pyrimidine (paerophilum) + Formate (paerophilum)  (cytoplasmic (paerophilum))

756. ATP + 4-Amino-2-methyl-5-(phosphooxymethyl)pyrimidine <=> ADP + 4-Amino-5-hydroxymethyl-2-methylpyrimidine diphosphate (paerophilum) (R04509__cytop_paerophilum)
   ATP (paerophilum) + 4-Amino-2-methyl-5-(phosphooxymethyl)pyrimidine (paerophilum) ⇌ 4-Amino-5-hydroxymethyl-2-methylpyrimidine diphosphate (paerophilum) + ADP (paerophilum)  (cytoplasmic (paerophilum))

757. ATP + 4-Amino-5-hydroxymethyl-2-methylpyrimidine <=> ADP + 4-Amino-2-methyl-5-(phosphooxymethyl)pyrimidine (paerophilum) (R03471__cytop_paerophilum)
   ATP (paerophilum) + 4-Amino-5-hydroxymethyl-2-methylpyrimidine (paerophilum) ⇌ ADP (paerophilum) + 4-Amino-2-methyl-5-(phosphooxymethyl)pyrimidine (paerophilum)  (cytoplasmic (paerophilum))

758. 3 H2O + CO => CO2 + Hydrogen peroxide + 4 H+ (paerophilum) (R00276__cytop_paerophilum)
   CO (paerophilum) + 3 H2O (paerophilum) → CO2 (paerophilum) + Hydrogen peroxide (paerophilum) + 4 H+ (paerophilum)  (cytoplasmic (paerophilum))

759. 3-Dehydroshikimate + NADPH + H+ <=> NADP+ + Shikimate (paerophilum) (R02413__cytop_paerophilum)
   3-Dehydroshikimate (paerophilum) + NADPH (paerophilum) + H+ (paerophilum) ⇌ Shikimate (paerophilum) + NADP+ (paerophilum)  (cytoplasmic (paerophilum))

760. ATP + NAD+ <=> ADP + NADP+ (paerophilum) (R00104__cytop_paerophilum)
   ATP (paerophilum) + NAD+ (paerophilum) ⇌ NADP+ (paerophilum) + ADP (paerophilum)  (cytoplasmic (paerophilum))

761. 2-Acetolactate + NADPH + H+ <=> 2,3-Dihydroxy-3-methylbutanoate + NADP+ (paerophilum) (R03051__cytop_paerophilum)
   2-Acetolactate (paerophilum) + NADPH (paerophilum) + H+ (paerophilum) ⇌ 2,3-Dihydroxy-3-methylbutanoate (paerophilum) + NADP+ (paerophilum)  (cytoplasmic (paerophilum))

762. 2,3-Dihydroxy-3-methylbutanoate => 3-Methyl-2-oxobutanoic acid + H2O (paerophilum) (R01209__cytop_paerophilum)
   2,3-Dihydroxy-3-methylbutanoate (paerophilum) → H2O (paerophilum) + 3-Methyl-2-oxobutanoic acid (paerophilum)  (cytoplasmic (paerophilum))

763. NADPH + H+ + 5,10-Methylenetetrahydrofolate <=> NADP+ + 5-Methyltetrahydrofolate (paerophilum) (R01224__cytop_paerophilum)
   5,10-Methylenetetrahydrofolate (paerophilum) + NADPH (paerophilum) + H+ (paerophilum) ⇌ NADP+ (paerophilum) + 5-Methyltetrahydrofolate (paerophilum)  (cytoplasmic (paerophilum))

764. Thioredoxin + NADP+ <=> Thioredoxin disulfide + NADPH + H+ (paerophilum) (R02016__cytop_paerophilum)
   NADP+ (paerophilum) + Thioredoxin (paerophilum) ⇌ NADPH (paerophilum) + Thioredoxin disulfide (paerophilum) + H+ (paerophilum)  (cytoplasmic (paerophilum))

765. Ammonia + H+ + HCO3- <=> H2O + Carbamate (paerophilum) (R12185__cytop_paerophilum)
   Ammonia (paerophilum) + HCO3- (paerophilum) + H+ (paerophilum) ⇌ Carbamate (paerophilum) + H2O (paerophilum)  (cytoplasmic (paerophilum))

766. S-Adenosyl-L-methionine + H+ => CO2 + S-Adenosylmethioninamine (paerophilum) (R00178__cytop_paerophilum)
   S-Adenosyl-L-methionine (paerophilum) + H+ (paerophilum) → CO2 (paerophilum) + S-Adenosylmethioninamine (paerophilum)  (cytoplasmic (paerophilum))

767. 5,10-Methenyltetrahydrofolate + H2O + 5'-Phosphoribosylglycinamide <=> H+ + Tetrahydrofolate + 5'-Phosphoribosyl-N-formylglycinamide (paerophilum) (R04326__cytop_paerophilum)
   5'-Phosphoribosylglycinamide (paerophilum) + 5,10-Methenyltetrahydrofolate (paerophilum) + H2O (paerophilum) ⇌ Tetrahydrofolate (paerophilum) + 5'-Phosphoribosyl-N-formylglycinamide (paerophilum) + H+ (paerophilum)  (cytoplasmic (paerophilum))

768. ATP + 5'-Phosphoribosyl-N-formylglycinamide + L-Glutamine + H2O => ADP + Orthophosphate + 2-(Formamido)-N1-(5'-phosphoribosyl)acetamidine + L-Glutamate (paerophilum) (R04463__cytop_paerophilum)
   L-Glutamine (paerophilum) + 5'-Phosphoribosyl-N-formylglycinamide (paerophilum) + ATP (paerophilum) + H2O (paerophilum) → ADP (paerophilum) + Orthophosphate (paerophilum) + L-Glutamate (paerophilum) + 2-(Formamido)-N1-(5'-phosphoribosyl)acetamidine (paerophilum)  (cytoplasmic (paerophilum))

769. Adenosine + Orthophosphate <=> Adenine + alpha-D-Ribose 1-phosphate (paerophilum) (R01561__cytop_paerophilum)
   Adenosine (paerophilum) + Orthophosphate (paerophilum) ⇌ alpha-D-Ribose 1-phosphate (paerophilum) + Adenine (paerophilum)  (cytoplasmic (paerophilum))

770. Tetrahydrofolate + 5'-Phosphoribosyl-N-formylglycinamide <=> 5'-Phosphoribosylglycinamide + 10-Formyltetrahydrofolate (paerophilum) (R04325__cytop_paerophilum)
   Tetrahydrofolate (paerophilum) + 5'-Phosphoribosyl-N-formylglycinamide (paerophilum) ⇌ 5'-Phosphoribosylglycinamide (paerophilum) + 10-Formyltetrahydrofolate (paerophilum)  (cytoplasmic (paerophilum))

771. H2O + CO2 <=> H+ + HCO3- (paerophilum) (R10092__cytop_paerophilum)
   CO2 (paerophilum) + H2O (paerophilum) ⇌ HCO3- (paerophilum) + H+ (paerophilum)  (cytoplasmic (paerophilum))

772. Glycolate + NAD+ <=> Glyoxylate + NADH + H+ (paerophilum) (R00717__cytop_paerophilum)
   Glycolate (paerophilum) + NAD+ (paerophilum) ⇌ Glyoxylate (paerophilum) + NADH (paerophilum) + H+ (paerophilum)  (cytoplasmic (paerophilum))

773. NADH + Oxaloacetate + H+ <=> NAD+ + (S)-Malate (paerophilum) (R00342__cytop_paerophilum)
   Oxaloacetate (paerophilum) + NADH (paerophilum) + H+ (paerophilum) ⇌ (S)-Malate (paerophilum) + NAD+ (paerophilum)  (cytoplasmic (paerophilum))

774. (S)-Malate <=> Fumarate + H2O (paerophilum) (R01082__cytop_paerophilum)
   Fumarate (paerophilum) + H2O (paerophilum) ⇌ (S)-Malate (paerophilum)  (cytoplasmic (paerophilum))

775. Glycolaldehyde + NAD+ + H2O => Glycolate + NADH + H+ (paerophilum) (R01333__cytop_paerophilum)
   Glycolaldehyde (paerophilum) + NAD+ (paerophilum) + H2O (paerophilum) → Glycolate (paerophilum) + NADH (paerophilum) + H+ (paerophilum)  (cytoplasmic (paerophilum))

776. Protoporphyrin + Fe2+ <=> Heme + 2 H+ (paerophilum) (R00310__cytop_paerophilum)
   Fe2+ (paerophilum) + Protoporphyrin (paerophilum) ⇌ Heme (paerophilum) + 2 H+ (paerophilum)  (cytoplasmic (paerophilum))

777. (2R,3S)-3-Isopropylmalate + NAD+ <=> (2S)-2-Isopropyl-3-oxosuccinate + NADH + H+ (paerophilum) (R04426__cytop_paerophilum)
   (2R,3S)-3-Isopropylmalate (paerophilum) + NAD+ (paerophilum) ⇌ (2S)-2-Isopropyl-3-oxosuccinate (paerophilum) + NADH (paerophilum) + H+ (paerophilum)  (cytoplasmic (paerophilum))

778. (2S)-2-Isopropyl-3-oxosuccinate => 4-Methyl-2-oxopentanoate + CO2 (paerophilum) (R01652__cytop_paerophilum)
   (2S)-2-Isopropyl-3-oxosuccinate (paerophilum) → 4-Methyl-2-oxopentanoate (paerophilum) + CO2 (paerophilum)  (cytoplasmic (paerophilum))

779. H2O + NAD+ <=> ADP-ribose + H+ + Nicotinamide (paerophilum) (R00102__cytop_paerophilum)
   NAD+ (paerophilum) + H2O (paerophilum) ⇌ Nicotinamide (paerophilum) + ADP-ribose (paerophilum) + H+ (paerophilum)  (cytoplasmic (paerophilum))

780. ADP-ribose + H2O <=> AMP + D-Ribose 5-phosphate (paerophilum) (R01054__cytop_paerophilum)
   ADP-ribose (paerophilum) + H2O (paerophilum) ⇌ D-Ribose 5-phosphate (paerophilum) + AMP (paerophilum)  (cytoplasmic (paerophilum))

781. D-Ribulose 5-phosphate <=> D-Ribose 5-phosphate (paerophilum) (R01056__cytop_paerophilum)
   D-Ribulose 5-phosphate (paerophilum) ⇌ D-Ribose 5-phosphate (paerophilum)  (cytoplasmic (paerophilum))

782. D-Ribose 5-phosphate + D-Glyceraldehyde 3-phosphate + L-Glutamine => Pyridoxal phosphate + L-Glutamate + 3 H2O + Orthophosphate (paerophilum) (R10089__cytop_paerophilum)
   D-Ribose 5-phosphate (paerophilum) + D-Glyceraldehyde 3-phosphate (paerophilum) + L-Glutamine (paerophilum) → Pyridoxal phosphate (paerophilum) + Orthophosphate (paerophilum) + L-Glutamate (paerophilum) + 3 H2O (paerophilum)  (cytoplasmic (paerophilum))

783. ATP + D-Ribose 5-phosphate => AMP + 5-Phospho-alpha-D-ribose 1-diphosphate (paerophilum) (R01049__cytop_paerophilum)
   D-Ribose 5-phosphate (paerophilum) + ATP (paerophilum) → AMP (paerophilum) + 5-Phospho-alpha-D-ribose 1-diphosphate (paerophilum)  (cytoplasmic (paerophilum))

784. Uracil + 5-Phospho-alpha-D-ribose 1-diphosphate => UMP + Diphosphate (paerophilum) (R00966__cytop_paerophilum)
   Uracil (paerophilum) + 5-Phospho-alpha-D-ribose 1-diphosphate (paerophilum) → Diphosphate (paerophilum) + UMP (paerophilum)  (cytoplasmic (paerophilum))

785. ATP + H2O + tRNA(Phe) + L-Phenylalanine <=> Diphosphate + AMP + L-Phenylalanyl-tRNA(Phe) (paerophilum) (R03660__cytop_paerophilum)
   L-Phenylalanine (paerophilum) + ATP (paerophilum) + H2O (paerophilum) + tRNA(Phe) (paerophilum) ⇌ Diphosphate (paerophilum) + AMP (paerophilum) + L-Phenylalanyl-tRNA(Phe) (paerophilum)  (cytoplasmic (paerophilum))

786. H2O + Diphosphate => 2 Orthophosphate (paerophilum) (R00004__cytop_paerophilum)
   Diphosphate (paerophilum) + H2O (paerophilum) → 2 Orthophosphate (paerophilum)  (cytoplasmic (paerophilum))

787. UMP + H2O => Uridine + Orthophosphate (paerophilum) (R00963__cytop_paerophilum)
   UMP (paerophilum) + H2O (paerophilum) → Uridine (paerophilum) + Orthophosphate (paerophilum)  (cytoplasmic (paerophilum))

788. 1-(5-Phospho-D-ribosyl)-ATP + Diphosphate => ATP + 5-Phospho-alpha-D-ribose 1-diphosphate (paerophilum) (R01071__cytop_paerophilum)
   ATP (paerophilum) + 5-Phospho-alpha-D-ribose 1-diphosphate (paerophilum) → 1-(5-Phospho-D-ribosyl)-ATP (paerophilum) + Diphosphate (paerophilum)  (cytoplasmic (paerophilum))

789. 1-(5-Phospho-D-ribosyl)-ATP + H2O => Phosphoribosyl-AMP + Diphosphate (paerophilum) (R04035__cytop_paerophilum)
   1-(5-Phospho-D-ribosyl)-ATP (paerophilum) + H2O (paerophilum) → Diphosphate (paerophilum) + Phosphoribosyl-AMP (paerophilum)  (cytoplasmic (paerophilum))

790. Phosphoribosyl-AMP + H2O => 5-(5-Phospho-D-ribosylaminoformimino)-1-(5-phosphoribosyl)-imidazole-4-carboxamide (paerophilum) (R04037__cytop_paerophilum)
   H2O (paerophilum) + Phosphoribosyl-AMP (paerophilum) → 5-(5-Phospho-D-ribosylaminoformimino)-1-(5-phosphoribosyl)-imidazole-4-carboxamide (paerophilum)  (cytoplasmic (paerophilum))

791. 5-(5-Phospho-D-ribosylaminoformimino)-1-(5-phosphoribosyl)-imidazole-4-carboxamide <=> N-(5'-Phospho-D-1'-ribulosylformimino)-5-amino-1-(5''-phospho-D-ribosyl)-4-imidazolecarboxamide (paerophilum) (R04640__cytop_paerophilum)
   5-(5-Phospho-D-ribosylaminoformimino)-1-(5-phosphoribosyl)-imidazole-4-carboxamide (paerophilum) ⇌ N-(5'-Phospho-D-1'-ribulosylformimino)-5-amino-1-(5''-phospho-D-ribosyl)-4-imidazolecarboxamide (paerophilum)  (cytoplasmic (paerophilum))

792. N-(5'-Phospho-D-1'-ribulosylformimino)-5-amino-1-(5''-phospho-D-ribosyl)-4-imidazolecarboxamide + Ammonia <=> 1-(5'-Phosphoribosyl)-5-amino-4-imidazolecarboxamide + D-erythro-1-(Imidazol-4-yl)glycerol 3-phosphate + H2O (paerophilum) (R12152__cytop_paerophilum)
   N-(5'-Phospho-D-1'-ribulosylformimino)-5-amino-1-(5''-phospho-D-ribosyl)-4-imidazolecarboxamide (paerophilum) + Ammonia (paerophilum) ⇌ D-erythro-1-(Imidazol-4-yl)glycerol 3-phosphate (paerophilum) + 1-(5'-Phosphoribosyl)-5-amino-4-imidazolecarboxamide (paerophilum) + H2O (paerophilum)  (cytoplasmic (paerophilum))

793. D-erythro-1-(Imidazol-4-yl)glycerol 3-phosphate => H2O + 3-(Imidazol-4-yl)-2-oxopropyl phosphate (paerophilum) (R03457__cytop_paerophilum)
   D-erythro-1-(Imidazol-4-yl)glycerol 3-phosphate (paerophilum) → 3-(Imidazol-4-yl)-2-oxopropyl phosphate (paerophilum) + H2O (paerophilum)  (cytoplasmic (paerophilum))

794. Sedoheptulose 7-phosphate + Thiamin diphosphate <=> alpha,beta-Dihydroxyethyl-TPP + D-Ribose 5-phosphate (paerophilum) (R06863__cytop_paerophilum)
   Sedoheptulose 7-phosphate (paerophilum) + Thiamin diphosphate (paerophilum) ⇌ D-Ribose 5-phosphate (paerophilum) + alpha,beta-Dihydroxyethyl-TPP (paerophilum)  (cytoplasmic (paerophilum))

795. D-Xylulose 5-phosphate + Thiamin diphosphate <=> alpha,beta-Dihydroxyethyl-TPP + D-Glyceraldehyde 3-phosphate (paerophilum) (R06861__cytop_paerophilum)
   D-Xylulose 5-phosphate (paerophilum) + Thiamin diphosphate (paerophilum) ⇌ D-Glyceraldehyde 3-phosphate (paerophilum) + alpha,beta-Dihydroxyethyl-TPP (paerophilum)  (cytoplasmic (paerophilum))

796. L-Tryptophan + D-Glyceraldehyde 3-phosphate + H2O => L-Serine + Indoleglycerol phosphate (paerophilum) (R02722__cytop_paerophilum)
   D-Glyceraldehyde 3-phosphate (paerophilum) + L-Tryptophan (paerophilum) + H2O (paerophilum) → L-Serine (paerophilum) + Indoleglycerol phosphate (paerophilum)  (cytoplasmic (paerophilum))

797. Indoleglycerol phosphate <=> Indole + D-Glyceraldehyde 3-phosphate (paerophilum) (R02340__cytop_paerophilum)
   Indoleglycerol phosphate (paerophilum) ⇌ D-Glyceraldehyde 3-phosphate (paerophilum) + Indole (paerophilum)  (cytoplasmic (paerophilum))

798. D-Fructose 1,6-bisphosphate <=> Glycerone phosphate + D-Glyceraldehyde 3-phosphate (paerophilum) (R01068__cytop_paerophilum)
   D-Fructose 1,6-bisphosphate (paerophilum) ⇌ D-Glyceraldehyde 3-phosphate (paerophilum) + Glycerone phosphate (paerophilum)  (cytoplasmic (paerophilum))

799. Glycerone phosphate + D-Glyceraldehyde 3-phosphate <=> beta-D-Fructose 1,6-bisphosphate (paerophilum) (R01070__cytop_paerophilum)
   D-Glyceraldehyde 3-phosphate (paerophilum) + Glycerone phosphate (paerophilum) ⇌ beta-D-Fructose 1,6-bisphosphate (paerophilum)  (cytoplasmic (paerophilum))

800. beta-D-Fructose 1,6-bisphosphate + H2O => beta-D-Fructose 6-phosphate + Orthophosphate (paerophilum) (R04780__cytop_paerophilum)
   H2O (paerophilum) + beta-D-Fructose 1,6-bisphosphate (paerophilum) → Orthophosphate (paerophilum) + beta-D-Fructose 6-phosphate (paerophilum)  (cytoplasmic (paerophilum))

801. beta-D-Fructose 6-phosphate <=> beta-D-Glucose 6-phosphate (paerophilum) (R03321__cytop_paerophilum)
   beta-D-Fructose 6-phosphate (paerophilum) ⇌ beta-D-Glucose 6-phosphate (paerophilum)  (cytoplasmic (paerophilum))

802. beta-D-Glucose 6-phosphate <=> alpha-D-Glucose 6-phosphate (paerophilum) (R02739__cytop_paerophilum)
   beta-D-Glucose 6-phosphate (paerophilum) ⇌ alpha-D-Glucose 6-phosphate (paerophilum)  (cytoplasmic (paerophilum))

803. alpha-D-Glucose 6-phosphate <=> D-Glucose 1-phosphate (paerophilum) (R00959__cytop_paerophilum)
   alpha-D-Glucose 6-phosphate (paerophilum) ⇌ D-Glucose 1-phosphate (paerophilum)  (cytoplasmic (paerophilum))

804. ATP + D-Glucose 1-phosphate => Diphosphate + ADP-glucose (paerophilum) (R00948__cytop_paerophilum)
   D-Glucose 1-phosphate (paerophilum) + ATP (paerophilum) → Diphosphate (paerophilum) + ADP-glucose (paerophilum)  (cytoplasmic (paerophilum))

805. 3 ADP-glucose <=> 3 ADP + Amylose (paerophilum) (R02421__cytop_paerophilum)
   3 ADP-glucose (paerophilum) ⇌ Amylose (paerophilum) + 3 ADP (paerophilum)  (cytoplasmic (paerophilum))

806. ADP-glucose + D-Glucose <=> alpha,alpha-Trehalose + ADP (paerophilum) (R08946__cytop_paerophilum)
   D-Glucose (paerophilum) + ADP-glucose (paerophilum) ⇌ ADP (paerophilum) + alpha,alpha-Trehalose (paerophilum)  (cytoplasmic (paerophilum))

807. UDP-glucose + D-Glucose <=> alpha,alpha-Trehalose + UDP (paerophilum) (R11306__cytop_paerophilum)
   D-Glucose (paerophilum) + UDP-glucose (paerophilum) ⇌ UDP (paerophilum) + alpha,alpha-Trehalose (paerophilum)  (cytoplasmic (paerophilum))

808. UDP-glucose + alpha-D-Glucose 6-phosphate <=> UDP + alpha,alpha'-Trehalose 6-phosphate (paerophilum) (R02737__cytop_paerophilum)
   alpha-D-Glucose 6-phosphate (paerophilum) + UDP-glucose (paerophilum) ⇌ UDP (paerophilum) + alpha,alpha'-Trehalose 6-phosphate (paerophilum)  (cytoplasmic (paerophilum))

809. UDP-glucose + D-Glucose 6-phosphate <=> UDP + alpha,alpha'-Trehalose 6-phosphate (paerophilum) (R00836__cytop_paerophilum)
   D-Glucose 6-phosphate (paerophilum) + UDP-glucose (paerophilum) ⇌ UDP (paerophilum) + alpha,alpha'-Trehalose 6-phosphate (paerophilum)  (cytoplasmic (paerophilum))

810. alpha,alpha'-Trehalose 6-phosphate + H2O => alpha,alpha-Trehalose + Orthophosphate (paerophilum) (R02778__cytop_paerophilum)
   alpha,alpha'-Trehalose 6-phosphate (paerophilum) + H2O (paerophilum) → alpha,alpha-Trehalose (paerophilum) + Orthophosphate (paerophilum)  (cytoplasmic (paerophilum))

811. UDP-glucose + D-Fructose <=> UDP + Sucrose (paerophilum) (R00806__cytop_paerophilum)
   D-Fructose (paerophilum) + UDP-glucose (paerophilum) ⇌ UDP (paerophilum) + Sucrose (paerophilum)  (cytoplasmic (paerophilum))

812. Sucrose + H2O => D-Fructose + D-Glucose (paerophilum) (R00801__cytop_paerophilum)
   H2O (paerophilum) + Sucrose (paerophilum) → D-Glucose (paerophilum) + D-Fructose (paerophilum)  (cytoplasmic (paerophilum))

813. ATP + D-Fructose <=> ADP + D-Fructose 6-phosphate (paerophilum) (R00760__cytop_paerophilum)
   D-Fructose (paerophilum) + ATP (paerophilum) ⇌ ADP (paerophilum) + D-Fructose 6-phosphate (paerophilum)  (cytoplasmic (paerophilum))

814. D-Mannose 6-phosphate <=> D-Fructose 6-phosphate (paerophilum) (R00772__cytop_paerophilum)
   D-Mannose 6-phosphate (paerophilum) ⇌ D-Fructose 6-phosphate (paerophilum)  (cytoplasmic (paerophilum))

815. D-Glucose 6-phosphate <=> D-Fructose 6-phosphate (paerophilum) (R00771__cytop_paerophilum)
   D-Glucose 6-phosphate (paerophilum) ⇌ D-Fructose 6-phosphate (paerophilum)  (cytoplasmic (paerophilum))

816. Sedoheptulose 7-phosphate + D-Glyceraldehyde 3-phosphate <=> D-Erythrose 4-phosphate + D-Fructose 6-phosphate (paerophilum) (R08575__cytop_paerophilum)
   D-Glyceraldehyde 3-phosphate (paerophilum) + Sedoheptulose 7-phosphate (paerophilum) ⇌ D-Erythrose 4-phosphate (paerophilum) + D-Fructose 6-phosphate (paerophilum)  (cytoplasmic (paerophilum))

817. beta-D-Fructose 6-phosphate + D-Glyceraldehyde 3-phosphate <=> D-Erythrose 4-phosphate + D-Xylulose 5-phosphate (paerophilum) (R01830__cytop_paerophilum)
   D-Glyceraldehyde 3-phosphate (paerophilum) + beta-D-Fructose 6-phosphate (paerophilum) ⇌ D-Erythrose 4-phosphate (paerophilum) + D-Xylulose 5-phosphate (paerophilum)  (cytoplasmic (paerophilum))

818. Phosphoenolpyruvate + D-Erythrose 4-phosphate + H2O => 2-Dehydro-3-deoxy-D-arabino-heptonate 7-phosphate + Orthophosphate (paerophilum) (R01826__cytop_paerophilum)
   D-Erythrose 4-phosphate (paerophilum) + Phosphoenolpyruvate (paerophilum) + H2O (paerophilum) → 2-Dehydro-3-deoxy-D-arabino-heptonate 7-phosphate (paerophilum) + Orthophosphate (paerophilum)  (cytoplasmic (paerophilum))

819. 2-Dehydro-3-deoxy-D-arabino-heptonate 7-phosphate => 3-Dehydroquinate + Orthophosphate (paerophilum) (R03083__cytop_paerophilum)
   2-Dehydro-3-deoxy-D-arabino-heptonate 7-phosphate (paerophilum) → 3-Dehydroquinate (paerophilum) + Orthophosphate (paerophilum)  (cytoplasmic (paerophilum))

820. 3-Dehydroquinate => 3-Dehydroshikimate + H2O (paerophilum) (R03084__cytop_paerophilum)
   3-Dehydroquinate (paerophilum) → 3-Dehydroshikimate (paerophilum) + H2O (paerophilum)  (cytoplasmic (paerophilum))

821. D-Erythrose 4-phosphate + beta-D-Fructose 6-phosphate <=> Sedoheptulose 7-phosphate + D-Glyceraldehyde 3-phosphate (paerophilum) (R01827__cytop_paerophilum)
   D-Erythrose 4-phosphate (paerophilum) + beta-D-Fructose 6-phosphate (paerophilum) ⇌ D-Glyceraldehyde 3-phosphate (paerophilum) + Sedoheptulose 7-phosphate (paerophilum)  (cytoplasmic (paerophilum))

822. Pyruvate + D-Glyceraldehyde 3-phosphate <=> 1-Deoxy-D-xylulose 5-phosphate + CO2 (paerophilum) (R05636__cytop_paerophilum)
   D-Glyceraldehyde 3-phosphate (paerophilum) + Pyruvate (paerophilum) ⇌ CO2 (paerophilum) + 1-Deoxy-D-xylulose 5-phosphate (paerophilum)  (cytoplasmic (paerophilum))

823. D-Glyceraldehyde 3-phosphate <=> Glycerone phosphate (paerophilum) (R01015__cytop_paerophilum)
   D-Glyceraldehyde 3-phosphate (paerophilum) ⇌ Glycerone phosphate (paerophilum)  (cytoplasmic (paerophilum))

824. D-Fructose 1-phosphate <=> Glycerone phosphate + D-Glyceraldehyde (paerophilum) (R02568__cytop_paerophilum)
   D-Fructose 1-phosphate (paerophilum) ⇌ D-Glyceraldehyde (paerophilum) + Glycerone phosphate (paerophilum)  (cytoplasmic (paerophilum))

825. Sedoheptulose 7-phosphate <=> D-glycero-alpha-D-manno-Heptose 7-phosphate (paerophilum) (R09769__cytop_paerophilum)
   Sedoheptulose 7-phosphate (paerophilum) ⇌ D-glycero-alpha-D-manno-Heptose 7-phosphate (paerophilum)  (cytoplasmic (paerophilum))

826. D-glycero-alpha-D-manno-Heptose 7-phosphate + ATP => D-glycero-alpha-D-manno-Heptose 1,7-bisphosphate + ADP (paerophilum) (R09770__cytop_paerophilum)
   ATP (paerophilum) + D-glycero-alpha-D-manno-Heptose 7-phosphate (paerophilum) → ADP (paerophilum) + D-glycero-alpha-D-manno-Heptose 1,7-bisphosphate (paerophilum)  (cytoplasmic (paerophilum))

827. D-Xylulose 5-phosphate <=> D-Ribulose 5-phosphate (paerophilum) (R01529__cytop_paerophilum)
   D-Xylulose 5-phosphate (paerophilum) ⇌ D-Ribulose 5-phosphate (paerophilum)  (cytoplasmic (paerophilum))

828. D-Ribulose 5-phosphate + Formaldehyde <=> D-arabino-Hex-3-ulose 6-phosphate (paerophilum) (R05338__cytop_paerophilum)
   D-Ribulose 5-phosphate (paerophilum) + Formaldehyde (paerophilum) ⇌ D-arabino-Hex-3-ulose 6-phosphate (paerophilum)  (cytoplasmic (paerophilum))

829. D-arabino-Hex-3-ulose 6-phosphate <=> beta-D-Fructose 6-phosphate (paerophilum) (R09780__cytop_paerophilum)
   D-arabino-Hex-3-ulose 6-phosphate (paerophilum) ⇌ beta-D-Fructose 6-phosphate (paerophilum)  (cytoplasmic (paerophilum))

830. D-Mannose 6-phosphate <=> beta-D-Fructose 6-phosphate (paerophilum) (R01819__cytop_paerophilum)
   D-Mannose 6-phosphate (paerophilum) ⇌ beta-D-Fructose 6-phosphate (paerophilum)  (cytoplasmic (paerophilum))

831. beta-D-Fructose 6-phosphate <=> alpha-D-Glucose 6-phosphate (paerophilum) (R02740__cytop_paerophilum)
   beta-D-Fructose 6-phosphate (paerophilum) ⇌ alpha-D-Glucose 6-phosphate (paerophilum)  (cytoplasmic (paerophilum))

832. ATP + alpha-D-Glucose <=> ADP + alpha-D-Glucose 6-phosphate (paerophilum) (R01786__cytop_paerophilum)
   alpha-D-Glucose (paerophilum) + ATP (paerophilum) ⇌ ADP (paerophilum) + alpha-D-Glucose 6-phosphate (paerophilum)  (cytoplasmic (paerophilum))

833. D-Ribulose 5-phosphate => L-3,4-Dihydroxybutan-2-one 4-phosphate + Formate (paerophilum) (R07281__cytop_paerophilum)
   D-Ribulose 5-phosphate (paerophilum) → L-3,4-Dihydroxybutan-2-one 4-phosphate (paerophilum) + Formate (paerophilum)  (cytoplasmic (paerophilum))

834. ATP + Formate <=> dATP + CO2 + H2O (paerophilum) (R11634__cytop_paerophilum)
   ATP (paerophilum) + Formate (paerophilum) ⇌ CO2 (paerophilum) + dATP (paerophilum) + H2O (paerophilum)  (cytoplasmic (paerophilum))

835. ATP + dADP <=> ADP + dATP (paerophilum) (R01137__cytop_paerophilum)
   dADP (paerophilum) + ATP (paerophilum) ⇌ ADP (paerophilum) + dATP (paerophilum)  (cytoplasmic (paerophilum))

836. dATP + Pyruvate <=> dADP + Phosphoenolpyruvate (paerophilum) (R01138__cytop_paerophilum)
   dATP (paerophilum) + Pyruvate (paerophilum) ⇌ dADP (paerophilum) + Phosphoenolpyruvate (paerophilum)  (cytoplasmic (paerophilum))

837. ATP + dAMP <=> ADP + dADP (paerophilum) (R01547__cytop_paerophilum)
   dAMP (paerophilum) + ATP (paerophilum) ⇌ ADP (paerophilum) + dADP (paerophilum)  (cytoplasmic (paerophilum))

838. dADP + Thioredoxin disulfide + H2O => Thioredoxin + ADP (paerophilum) (R02017__cytop_paerophilum)
   dADP (paerophilum) + Thioredoxin disulfide (paerophilum) + H2O (paerophilum) → ADP (paerophilum) + Thioredoxin (paerophilum)  (cytoplasmic (paerophilum))

839. UDP + Phosphoenolpyruvate => Pyruvate + UTP (paerophilum) (R00659__cytop_paerophilum)
   UDP (paerophilum) + Phosphoenolpyruvate (paerophilum) → UTP (paerophilum) + Pyruvate (paerophilum)  (cytoplasmic (paerophilum))

840. ATP + Pyruvate + H2O => AMP + Phosphoenolpyruvate + Orthophosphate (paerophilum) (R00199__cytop_paerophilum)
   ATP (paerophilum) + H2O (paerophilum) + Pyruvate (paerophilum) → Phosphoenolpyruvate (paerophilum) + AMP (paerophilum) + Orthophosphate (paerophilum)  (cytoplasmic (paerophilum))

841. GTP + Pyruvate <=> GDP + Phosphoenolpyruvate (paerophilum) (R00430__cytop_paerophilum)
   GTP (paerophilum) + Pyruvate (paerophilum) ⇌ Phosphoenolpyruvate (paerophilum) + GDP (paerophilum)  (cytoplasmic (paerophilum))

842. Phosphoenolpyruvate + CDP => Pyruvate + CTP (paerophilum) (R00572__cytop_paerophilum)
   Phosphoenolpyruvate (paerophilum) + CDP (paerophilum) → CTP (paerophilum) + Pyruvate (paerophilum)  (cytoplasmic (paerophilum))

843. ADP + CTP => ATP + CDP (paerophilum) (R00570__cytop_paerophilum)
   CTP (paerophilum) + ADP (paerophilum) → ATP (paerophilum) + CDP (paerophilum)  (cytoplasmic (paerophilum))

844. CTP + H2O => UTP + Ammonia (paerophilum) (R00568__cytop_paerophilum)
   CTP (paerophilum) + H2O (paerophilum) → UTP (paerophilum) + Ammonia (paerophilum)  (cytoplasmic (paerophilum))

845. L-Ornithine <=> L-Proline + Ammonia (paerophilum) (R00671__cytop_paerophilum)
   L-Ornithine (paerophilum) ⇌ Ammonia (paerophilum) + L-Proline (paerophilum)  (cytoplasmic (paerophilum))

846. ATP + L-Aspartate + Ammonia => AMP + Diphosphate + L-Asparagine (paerophilum) (R00483__cytop_paerophilum)
   L-Aspartate (paerophilum) + Ammonia (paerophilum) + ATP (paerophilum) → Diphosphate (paerophilum) + L-Asparagine (paerophilum) + AMP (paerophilum)  (cytoplasmic (paerophilum))

847. L-Asparagine + H2O => L-Aspartate + Ammonia (paerophilum) (R00485__cytop_paerophilum)
   L-Asparagine (paerophilum) + H2O (paerophilum) → L-Aspartate (paerophilum) + Ammonia (paerophilum)  (cytoplasmic (paerophilum))

848. L-Aspartate + Oxygen => Iminoaspartate + Hydrogen peroxide (paerophilum) (R00481__cytop_paerophilum)
   Oxygen (paerophilum) + L-Aspartate (paerophilum) → Iminoaspartate (paerophilum) + Hydrogen peroxide (paerophilum)  (cytoplasmic (paerophilum))

849. L-Aspartate => beta-Alanine + CO2 (paerophilum) (R00489__cytop_paerophilum)
   L-Aspartate (paerophilum) → beta-Alanine (paerophilum) + CO2 (paerophilum)  (cytoplasmic (paerophilum))

850. ATP + (R)-Pantoate + beta-Alanine => ADP + Orthophosphate + Pantothenate (paerophilum) (R10821__cytop_paerophilum)
   beta-Alanine (paerophilum) + (R)-Pantoate (paerophilum) + ATP (paerophilum) → ADP (paerophilum) + Pantothenate (paerophilum) + Orthophosphate (paerophilum)  (cytoplasmic (paerophilum))

851. ATP + Pantothenate <=> ADP + D-4'-Phosphopantothenate (paerophilum) (R03018__cytop_paerophilum)
   Pantothenate (paerophilum) + ATP (paerophilum) ⇌ ADP (paerophilum) + D-4'-Phosphopantothenate (paerophilum)  (cytoplasmic (paerophilum))

852. ATP + (R)-Pantoate + beta-Alanine => AMP + Diphosphate + Pantothenate (paerophilum) (R02473__cytop_paerophilum)
   beta-Alanine (paerophilum) + (R)-Pantoate (paerophilum) + ATP (paerophilum) → Diphosphate (paerophilum) + Pantothenate (paerophilum) + AMP (paerophilum)  (cytoplasmic (paerophilum))

853. ATP + L-Aspartate + L-Glutamine + H2O => AMP + Diphosphate + L-Asparagine + L-Glutamate (paerophilum) (R00578__cytop_paerophilum)
   L-Glutamine (paerophilum) + L-Aspartate (paerophilum) + ATP (paerophilum) + H2O (paerophilum) → Diphosphate (paerophilum) + L-Asparagine (paerophilum) + AMP (paerophilum) + L-Glutamate (paerophilum)  (cytoplasmic (paerophilum))

854. ATP + L-Aspartate <=> ADP + 4-Phospho-L-aspartate (paerophilum) (R00480__cytop_paerophilum)
   L-Aspartate (paerophilum) + ATP (paerophilum) ⇌ ADP (paerophilum) + 4-Phospho-L-aspartate (paerophilum)  (cytoplasmic (paerophilum))

855. 2-Acetolactate + CO2 <=> 2 Pyruvate (paerophilum) (R00006__cytop_paerophilum)
   2-Acetolactate (paerophilum) + CO2 (paerophilum) ⇌ 2 Pyruvate (paerophilum)  (cytoplasmic (paerophilum))

856. L-Serine + Pyruvate <=> Hydroxypyruvate + L-Alanine (paerophilum) (R00585__cytop_paerophilum)
   L-Serine (paerophilum) + Pyruvate (paerophilum) ⇌ L-Alanine (paerophilum) + Hydroxypyruvate (paerophilum)  (cytoplasmic (paerophilum))

857. Hydroxypyruvate <=> Glycolaldehyde + CO2 (paerophilum) (R01393__cytop_paerophilum)
   Hydroxypyruvate (paerophilum) ⇌ CO2 (paerophilum) + Glycolaldehyde (paerophilum)  (cytoplasmic (paerophilum))

858. (2S,3R)-3-Hydroxybutane-1,2,3-tricarboxylate <=> Pyruvate + Succinate (paerophilum) (R00409__cytop_paerophilum)
   (2S,3R)-3-Hydroxybutane-1,2,3-tricarboxylate (paerophilum) ⇌ Succinate (paerophilum) + Pyruvate (paerophilum)  (cytoplasmic (paerophilum))

859. 2 Pyruvate => CO2 + (S)-2-Acetolactate (paerophilum) (R00226__cytop_paerophilum)
   2 Pyruvate (paerophilum) → (S)-2-Acetolactate (paerophilum) + CO2 (paerophilum)  (cytoplasmic (paerophilum))

860. (S)-2-Acetolactate + Thiamin diphosphate <=> 2-(alpha-Hydroxyethyl)thiamine diphosphate + Pyruvate (paerophilum) (R04672__cytop_paerophilum)
   (S)-2-Acetolactate (paerophilum) + Thiamin diphosphate (paerophilum) ⇌ 2-(alpha-Hydroxyethyl)thiamine diphosphate (paerophilum) + Pyruvate (paerophilum)  (cytoplasmic (paerophilum))

861. Pyruvate + Thiamin diphosphate => 2-(alpha-Hydroxyethyl)thiamine diphosphate + CO2 (paerophilum) (R00014__cytop_paerophilum)
   2-(alpha-Hydroxyethyl)thiamine diphosphate (paerophilum) + CO2 (paerophilum) → Thiamin diphosphate (paerophilum) + Pyruvate (paerophilum)  (cytoplasmic (paerophilum))

862. ATP + Pyruvate => ADP + Phosphoenolpyruvate (paerophilum) (R00200__cytop_paerophilum)
   ATP (paerophilum) + Pyruvate (paerophilum) → ADP (paerophilum) + Phosphoenolpyruvate (paerophilum)  (cytoplasmic (paerophilum))

863. 2-Acetolactate + Thiamin diphosphate <=> 2-(alpha-Hydroxyethyl)thiamine diphosphate + Pyruvate (paerophilum) (R03050__cytop_paerophilum)
   2-Acetolactate (paerophilum) + Thiamin diphosphate (paerophilum) ⇌ 2-(alpha-Hydroxyethyl)thiamine diphosphate (paerophilum) + Pyruvate (paerophilum)  (cytoplasmic (paerophilum))

864. Succinate + Ubiquinone <=> Ubiquinol + Fumarate (paerophilum) (R02164__cytop_paerophilum)
   Succinate (paerophilum) + Ubiquinone (paerophilum) ⇌ Ubiquinol (paerophilum) + Fumarate (paerophilum)  (cytoplasmic (paerophilum))

865. H2O + Cellodextrin <=> D-Glucose + Cellobiose (paerophilum) (R02887__cytop_paerophilum)
   H2O (paerophilum) + Cellodextrin (paerophilum) ⇌ D-Glucose (paerophilum) + Cellobiose (paerophilum)  (cytoplasmic (paerophilum))

866. Cellobiose + H2O => 2 D-Glucose (paerophilum) (R00306__cytop_paerophilum)
   Cellobiose (paerophilum) + H2O (paerophilum) → 2 D-Glucose (paerophilum)  (cytoplasmic (paerophilum))

867. ATP + D-Glucose => ADP + D-Glucose 6-phosphate (paerophilum) (R00299__cytop_paerophilum)
   D-Glucose (paerophilum) + ATP (paerophilum) → ADP (paerophilum) + D-Glucose 6-phosphate (paerophilum)  (cytoplasmic (paerophilum))

868. D-Glucose 6-phosphate <=> D-Glucose 1-phosphate (paerophilum) (R08639__cytop_paerophilum)
   D-Glucose 6-phosphate (paerophilum) ⇌ D-Glucose 1-phosphate (paerophilum)  (cytoplasmic (paerophilum))

869. D-Glucose 6-phosphate <=> 1D-myo-Inositol 3-phosphate (paerophilum) (R07324__cytop_paerophilum)
   D-Glucose 6-phosphate (paerophilum) ⇌ 1D-myo-Inositol 3-phosphate (paerophilum)  (cytoplasmic (paerophilum))

870. 1D-myo-Inositol 3-phosphate + H2O => myo-Inositol + Orthophosphate (paerophilum) (R01187__cytop_paerophilum)
   1D-myo-Inositol 3-phosphate (paerophilum) + H2O (paerophilum) → myo-Inositol (paerophilum) + Orthophosphate (paerophilum)  (cytoplasmic (paerophilum))

871. Cellobiose + H2O => 2 beta-D-Glucose (paerophilum) (R00026__cytop_paerophilum)
   Cellobiose (paerophilum) + H2O (paerophilum) → 2 beta-D-Glucose (paerophilum)  (cytoplasmic (paerophilum))

872. ATP + beta-D-Glucose <=> ADP + beta-D-Glucose 6-phosphate (paerophilum) (R01600__cytop_paerophilum)
   beta-D-Glucose (paerophilum) + ATP (paerophilum) ⇌ ADP (paerophilum) + beta-D-Glucose 6-phosphate (paerophilum)  (cytoplasmic (paerophilum))

873. ATP + UDP => ADP + UTP (paerophilum) (R00156__cytop_paerophilum)
   UDP (paerophilum) + ATP (paerophilum) → ADP (paerophilum) + UTP (paerophilum)  (cytoplasmic (paerophilum))

874. 4 UDP-glucose <=> 4 UDP + Cellulose (paerophilum) (R02889__cytop_paerophilum)
   4 UDP-glucose (paerophilum) ⇌ 4 UDP (paerophilum) + Cellulose (paerophilum)  (cytoplasmic (paerophilum))

875. 4 H2O + 3 Cellulose <=> 4 Cellodextrin (paerophilum) (R11307__cytop_paerophilum)
   3 Cellulose (paerophilum) + 4 H2O (paerophilum) ⇌ 4 Cellodextrin (paerophilum)  (cytoplasmic (paerophilum))

876. Indole + L-Serine => H2O + L-Tryptophan (paerophilum) (R00674__cytop_paerophilum)
   L-Serine (paerophilum) + Indole (paerophilum) → L-Tryptophan (paerophilum) + H2O (paerophilum)  (cytoplasmic (paerophilum))

877. L-Serine => Pyruvate + Ammonia (paerophilum) (R00220__cytop_paerophilum)
   L-Serine (paerophilum) → Ammonia (paerophilum) + Pyruvate (paerophilum)  (cytoplasmic (paerophilum))

878. L-Serine + Acetyl-CoA => O-Acetyl-L-serine + CoA (paerophilum) (R00586__cytop_paerophilum)
   L-Serine (paerophilum) + Acetyl-CoA (paerophilum) → O-Acetyl-L-serine (paerophilum) + CoA (paerophilum)  (cytoplasmic (paerophilum))

879. L-Serine + Selenohomocysteine <=> L-Selenocystathionine + H2O (paerophilum) (R04942__cytop_paerophilum)
   L-Serine (paerophilum) + Selenohomocysteine (paerophilum) ⇌ L-Selenocystathionine (paerophilum) + H2O (paerophilum)  (cytoplasmic (paerophilum))

880. IMP + NAD+ + H2O <=> Xanthosine 5'-phosphate + NADH + H+ (paerophilum) (R01130__cytop_paerophilum)
   IMP (paerophilum) + NAD+ (paerophilum) + H2O (paerophilum) ⇌ NADH (paerophilum) + Xanthosine 5'-phosphate (paerophilum) + H+ (paerophilum)  (cytoplasmic (paerophilum))

881. (S)-3-Hydroxybutanoyl-CoA + NAD+ <=> Acetoacetyl-CoA + NADH + H+ (paerophilum) (R01975__cytop_paerophilum)
   (S)-3-Hydroxybutanoyl-CoA (paerophilum) + NAD+ (paerophilum) ⇌ Acetoacetyl-CoA (paerophilum) + NADH (paerophilum) + H+ (paerophilum)  (cytoplasmic (paerophilum))

882. ATP + Xanthosine 5'-phosphate + L-Glutamine + H2O => AMP + Diphosphate + GMP + L-Glutamate (paerophilum) (R01231__cytop_paerophilum)
   L-Glutamine (paerophilum) + ATP (paerophilum) + H2O (paerophilum) + Xanthosine 5'-phosphate (paerophilum) → Diphosphate (paerophilum) + AMP (paerophilum) + L-Glutamate (paerophilum) + GMP (paerophilum)  (cytoplasmic (paerophilum))

883. Xanthosine 5'-phosphate + H2O => Xanthosine + Orthophosphate (paerophilum) (R02719__cytop_paerophilum)
   H2O (paerophilum) + Xanthosine 5'-phosphate (paerophilum) → Xanthosine (paerophilum) + Orthophosphate (paerophilum)  (cytoplasmic (paerophilum))

884. Nicotinamide + H2O => Nicotinate + Ammonia (paerophilum) (R01268__cytop_paerophilum)
   Nicotinamide (paerophilum) + H2O (paerophilum) → Ammonia (paerophilum) + Nicotinate (paerophilum)  (cytoplasmic (paerophilum))

885. ATP + Shikimate <=> ADP + Shikimate 3-phosphate (paerophilum) (R02412__cytop_paerophilum)
   Shikimate (paerophilum) + ATP (paerophilum) ⇌ ADP (paerophilum) + Shikimate 3-phosphate (paerophilum)  (cytoplasmic (paerophilum))

886. Oxaloglutarate => 2-Oxoadipate + CO2 (paerophilum) (R01936__cytop_paerophilum)
   Oxaloglutarate (paerophilum) → 2-Oxoadipate (paerophilum) + CO2 (paerophilum)  (cytoplasmic (paerophilum))

887. Chorismate + L-Glutamine => Anthranilate + Pyruvate + L-Glutamate (paerophilum) (R00986__cytop_paerophilum)
   L-Glutamine (paerophilum) + Chorismate (paerophilum) → Anthranilate (paerophilum) + L-Glutamate (paerophilum) + Pyruvate (paerophilum)  (cytoplasmic (paerophilum))

888. L-Glutamine + H2O => L-Glutamate + Ammonia (paerophilum) (R00256__cytop_paerophilum)
   L-Glutamine (paerophilum) + H2O (paerophilum) → Ammonia (paerophilum) + L-Glutamate (paerophilum)  (cytoplasmic (paerophilum))

889. Oxaloacetate => Pyruvate + CO2 (paerophilum) (R00217__cytop_paerophilum)
   Oxaloacetate (paerophilum) → CO2 (paerophilum) + Pyruvate (paerophilum)  (cytoplasmic (paerophilum))

890. H2O + Thiamin monophosphate => Orthophosphate + Thiamine (paerophilum) (R02135__cytop_paerophilum)
   Thiamin monophosphate (paerophilum) + H2O (paerophilum) → Orthophosphate (paerophilum) + Thiamine (paerophilum)  (cytoplasmic (paerophilum))

891. Thiamine + H2O => 4-Amino-5-hydroxymethyl-2-methylpyrimidine + 5-(2-Hydroxyethyl)-4-methylthiazole + H+ (paerophilum) (R02133__cytop_paerophilum)
   Thiamine (paerophilum) + H2O (paerophilum) → 5-(2-Hydroxyethyl)-4-methylthiazole (paerophilum) + 4-Amino-5-hydroxymethyl-2-methylpyrimidine (paerophilum) + H+ (paerophilum)  (cytoplasmic (paerophilum))

892. ATP + 5-(2-Hydroxyethyl)-4-methylthiazole <=> ADP + 4-Methyl-5-(2-phosphooxyethyl)thiazole (paerophilum) (R04448__cytop_paerophilum)
   5-(2-Hydroxyethyl)-4-methylthiazole (paerophilum) + ATP (paerophilum) ⇌ ADP (paerophilum) + 4-Methyl-5-(2-phosphooxyethyl)thiazole (paerophilum)  (cytoplasmic (paerophilum))

893. H2O + L-Histidinol phosphate => Orthophosphate + L-Histidinol (paerophilum) (R03013__cytop_paerophilum)
   L-Histidinol phosphate (paerophilum) + H2O (paerophilum) → L-Histidinol (paerophilum) + Orthophosphate (paerophilum)  (cytoplasmic (paerophilum))